One subsystem of EMBL GEMs Dyadobacter fermentans DSM 18053, a genome-scale metabolic model of Dyadobacter fermentans DSM 18053: 112 reactions and 20 genes.
The model file names no subsystems; reactions are grouped by the subsystem or pathway that their identifiers have in BiGG, VMH, KEGG or MetaCyc, so a group may be only a fragment of its pathway.

reaction | equation | compartment | EC | gene rule | PMID
2-acyl-glycerophospho-glycerol acyltransferase (n-C14:1) | 2-Acyl-sn-glycero-3-phosphoglycerol (n-C14:1) + ATP + Tetradecenoate (n-C14:1) => AMP + Phosphatidylglycerol (ditetradec-7-enoyl, n-C14:1) + Diphosphate | cytosol | - | - | -
Acyl-(acyl carrier protein):phosphate acyltransferase (C12:0) | Dodecanoyl-ACP (n-C12:0ACP) + H+ + Phosphate => Acyl carrier protein + Dodecanoly-phosphate (n-C12:0) | cytosol | - | WP_015813598.1 | -
Acyl-phosphate:glycerol-3-phosphate acyltransferase (C12:0) | Dodecanoly-phosphate (n-C12:0) + Glycerol 3-phosphate => 1-dodecanoyl-sn-glycerol 3-phosphate + H+ + Phosphate | cytosol | - | WP_015813188.1 | -
1-tetradecanoyl-sn-glycerol 3-phosphate O-acyltransferase (n-C12:0) | 1-dodecanoyl-sn-glycerol 3-phosphate + Dodecanoyl-ACP (n-C12:0ACP) => Acyl carrier protein + 1,2-didodecanoyl-sn-glycerol 3-phosphate | cytosol | 2.3.1.51 | WP_015811476.1 | -
CDP-diacylglycerol synthetase (n-C12:0) | CTP + H+ + 1,2-didodecanoyl-sn-glycerol 3-phosphate => CDP-1,2-didodecanoylglycerol + Diphosphate | cytosol | 2.7.7.41 | WP_015812457.1 or WP_015813826.1 | -
Phosphatidylglycerol synthase (n-C12:0) | CDP-1,2-didodecanoylglycerol + Glycerol 3-phosphate => CMP + H+ + Phosphatidylglycerophosphate (didodecanoyl, n-C12:0) | cytosol | 2.7.8.5 | - | -
Phosphatidylglycerol phosphate phosphatase (n-C14:0) | H2O + Phosphatidylglycerophosphate (didodecanoyl, n-C12:0) => Phosphatidylglycerol (didodecanoyl, n-C12:0) + Phosphate | cytosol | 3.1.3.27 | - | -
Phosphatidylserine syntase (n-C12:0) | CDP-1,2-didodecanoylglycerol + L-Serine => CMP + H+ + Phosphatidylserine (didodecanoyl, n-C12:0) | cytosol | 2.7.8.8 | WP_015814507.1 | -
Phosphatidylserine decarboxylase (n-C12:0) | H+ + Phosphatidylserine (didodecanoyl, n-C12:0) => CO2 + Phosphatidylethanolamine (didodecanoyl, n-C12:0) | cytosol | 4.1.1.65 | WP_015813008.1 | -
Acyl-(acyl carrier protein):phosphate acyltransferase (C14:0) | H+ + Myristoyl-ACP (n-C14:0ACP) + Phosphate => Acyl carrier protein + Tetradecanoyl-phosphate (n-C14:0) | cytosol | - | WP_015813598.1 | -
Acyl-phosphate:glycerol-3-phosphate acyltransferase (C14:0) | Glycerol 3-phosphate + Tetradecanoyl-phosphate (n-C14:0) => 1-tetradecanoyl-sn-glycerol 3-phosphate + H+ + Phosphate | cytosol | - | WP_015813188.1 | -
1-tetradecanoyl-sn-glycerol 3-phosphate O-acyltransferase (n-C14:0) | 1-tetradecanoyl-sn-glycerol 3-phosphate + Myristoyl-ACP (n-C14:0ACP) => Acyl carrier protein + 1,2-ditetradecanoyl-sn-glycerol 3-phosphate | cytosol | 2.3.1.51 | WP_015811476.1 | -
CDP-diacylglycerol synthetase (n-C14:0) | CTP + H+ + 1,2-ditetradecanoyl-sn-glycerol 3-phosphate => CDP-1,2-ditetradecanoylglycerol + Diphosphate | cytosol | 2.7.7.41 | WP_015812457.1 or WP_015813826.1 | -
Phosphatidylglycerol synthase (n-C14:0) | CDP-1,2-ditetradecanoylglycerol + Glycerol 3-phosphate => CMP + H+ + Phosphatidylglycerophosphate (ditetradecanoyl, n-C14:0) | cytosol | - | - | -
Phosphatidylglycerol phosphate phosphatase (n-C14:0) | H2O + Phosphatidylglycerophosphate (ditetradecanoyl, n-C14:0) => Phosphatidylglycerol (ditetradecanoyl, n-C14:0) + Phosphate | cytosol | - | - | -
Phosphatidylserine syntase (n-C14:0) | CDP-1,2-ditetradecanoylglycerol + L-Serine => CMP + H+ + Phosphatidylserine (ditetradecanoyl, n-C14:0) | cytosol | - | WP_015814507.1 | -
Phosphatidylserine decarboxylase (n-C14:0) | H+ + Phosphatidylserine (ditetradecanoyl, n-C14:0) => CO2 + Phosphatidylethanolamine (ditetradecanoyl, n-C14:0) | cytosol | - | WP_015813008.1 | -
Acyl-(acyl carrier protein):phosphate acyltransferase (C14:1) | H+ + Phosphate + Cis-tetradec-7-enoyl-[acyl-carrier protein] (n-C14:1) => Acyl carrier protein + Tetradecanoyl-phosphate (n-C14:1) | cytosol | - | WP_015813598.1 | -
Acyl-phosphate:glycerol-3-phosphate acyltransferase (C14:1) | Glycerol 3-phosphate + Tetradecanoyl-phosphate (n-C14:1) => 1-tetradec-7-enoyl-sn-glycerol 3-phosphate + H+ + Phosphate | cytosol | - | WP_015813188.1 | -
1-tetradec-7-enoyl-sn-glycerol 3-phosphate O-acyltransferase (n-C14:1) | 1-tetradec-7-enoyl-sn-glycerol 3-phosphate + Cis-tetradec-7-enoyl-[acyl-carrier protein] (n-C14:1) => Acyl carrier protein + 1,2-ditetradec-7-enoyl-sn-glycerol 3-phosphate | cytosol | 2.3.1.51 | WP_015811476.1 | -
CDP-diacylglycerol synthetase (n-C14:1) | CTP + H+ + 1,2-ditetradec-7-enoyl-sn-glycerol 3-phosphate => CDP-1,2-ditetradec-7-enoylglycerol + Diphosphate | cytosol | 2.7.7.41 | WP_015812457.1 | -
Phosphatidylglycerol synthase (n-C14:1) | CDP-1,2-ditetradec-7-enoylglycerol + Glycerol 3-phosphate => CMP + H+ + Phosphatidylglycerophosphate (ditetradec-7-enoyl, n-C14:1) | cytosol | - | - | -
Phosphatidylserine syntase (n-C14:1) | CDP-1,2-ditetradec-7-enoylglycerol + L-Serine => CMP + H+ + Phosphatidylserine (ditetradec-7-enoyl, n-C14:1) | cytosol | - | WP_015814507.1 | -
Phosphatidylserine decarboxylase (n-C14:1) | H+ + Phosphatidylserine (ditetradec-7-enoyl, n-C14:1) => CO2 + Phosphatidylethanolamine (ditetradec-7-enoyl, n-C14:1) | cytosol | - | WP_015813008.1 | -
Acyl-(acyl carrier protein):phosphate acyltransferase (C16:0) | H+ + Palmitoyl-ACP (n-C16:0ACP) + Phosphate => Acyl carrier protein + Hexadecanoyl-phosphate (n-C16:0) | cytosol | - | WP_015813598.1 | -
Acyl-phosphate:glycerol-3-phosphate acyltransferase (C16:0) | Glycerol 3-phosphate + Hexadecanoyl-phosphate (n-C16:0) => 1-hexadecanoyl-sn-glycerol 3-phosphate + H+ + Phosphate | cytosol | - | WP_015813188.1 | -
1-hexadecanoyl-sn-glycerol 3-phosphate O-acyltransferase (n-C16:0) | 1-hexadecanoyl-sn-glycerol 3-phosphate + Palmitoyl-ACP (n-C16:0ACP) => Acyl carrier protein + 1,2-dihexadecanoyl-sn-glycerol 3-phosphate | cytosol | 2.3.1.51 | WP_015811476.1 or WP_015815118.1 | -
CDP-diacylglycerol synthetase (n-C16:0) | CTP + H+ + 1,2-dihexadecanoyl-sn-glycerol 3-phosphate => CDP-1,2-dihexadecanoylglycerol + Diphosphate | cytosol | 2.7.7.41 | WP_015812457.1 or WP_015813826.1 | -
Phosphatidylglycerol synthase (n-C16:0) | CDP-1,2-dihexadecanoylglycerol + Glycerol 3-phosphate => CMP + H+ + Phosphatidylglycerophosphate (dihexadecanoyl, n-C16:0) | cytosol | 2.7.8.5 | - | -
Phosphatidylglycerol phosphate phosphatase (n-C16:0) | H2O + Phosphatidylglycerophosphate (dihexadecanoyl, n-C16:0) => Phosphatidylglycerol (dihexadecanoyl, n-C16:0) + Phosphate | cytosol | 3.1.3.27 | - | -
Phosphatidylserine syntase (n-C16:0) | CDP-1,2-dihexadecanoylglycerol + L-Serine => CMP + H+ + Phosphatidylserine (dihexadecanoyl, n-C16:0) | cytosol | 2.7.8.8 | WP_015814507.1 | -
Phosphatidylserine decarboxylase (n-C16:0) | H+ + Phosphatidylserine (dihexadecanoyl, n-C16:0) => CO2 + Phosphatidylethanolamine (dihexadecanoyl, n-C16:0) | cytosol | 4.1.1.65 | WP_015813008.1 | -
Phosphatidate phosphatase (n-C16:0) | H2O + 1,2-dihexadecanoyl-sn-glycerol 3-phosphate => 1,2-Diacyl-sn-glycerol (dihexadecanoyl, n-C16:0) + Phosphate | cytosol | 3.1.3.4 | WP_015810728.1 | -
Diacylglycerol kinase (n-C16:0) | 1,2-Diacyl-sn-glycerol (dihexadecanoyl, n-C16:0) + ATP => ADP + H+ + 1,2-dihexadecanoyl-sn-glycerol 3-phosphate | cytosol | 2.7.1.107 | WP_015814330.1 | -
Acyl-(acyl carrier protein):phosphate acyltransferase (C16:1) | H+ + Cis-hexadec-9-enoyl-[acyl-carrier protein] (n-C16:1) + Phosphate => Acyl carrier protein + Hexadecanoyl-phosphate (n-C16:1) | cytosol | - | WP_015813598.1 | -
Acyl-phosphate:glycerol-3-phosphate acyltransferase (C16:1) | Glycerol 3-phosphate + Hexadecanoyl-phosphate (n-C16:1) => 1-hexadec-9-enoyl-sn-glycerol 3-phosphate + H+ + Phosphate | cytosol | - | WP_015813188.1 | -
1-hexadec-7-enoyl-sn-glycerol 3-phosphate O-acyltransferase (n-C16:1) | 1-hexadec-9-enoyl-sn-glycerol 3-phosphate + Cis-hexadec-9-enoyl-[acyl-carrier protein] (n-C16:1) => Acyl carrier protein + 1,2-dihexadec-9-enoyl-sn-glycerol 3-phosphate | cytosol | 2.3.1.51 | WP_015811476.1 | -
CDP-diacylglycerol synthetase (n-C16:1) | CTP + H+ + 1,2-dihexadec-9-enoyl-sn-glycerol 3-phosphate => CDP-1,2-dihexadec-9-enoylglycerol + Diphosphate | cytosol | 2.7.7.41 | WP_015812457.1 or WP_015813826.1 | -
Phosphatidylglycerol synthase (n-C16:1) | CDP-1,2-dihexadec-9-enoylglycerol + Glycerol 3-phosphate => CMP + H+ + Phosphatidylglycerophosphate (dihexadec-9-enoyl, n-C16:1) | cytosol | 2.7.8.5 | - | -
Phosphatidylglycerol phosphate phosphatase (n-C16:1) | H2O + Phosphatidylglycerophosphate (dihexadec-9-enoyl, n-C16:1) => Phosphatidylglycerol (dihexadec-9-enoyl, n-C16:1) + Phosphate | cytosol | 3.1.3.27 | - | -
Phosphatidylserine syntase (n-C16:1) | CDP-1,2-dihexadec-9-enoylglycerol + L-Serine => CMP + H+ + Phosphatidylserine (dihexadec-9-enoyl, n-C16:1) | cytosol | 2.7.8.8 | WP_015814507.1 | -
Phosphatidylserine decarboxylase (n-C16:1) | H+ + Phosphatidylserine (dihexadec-9-enoyl, n-C16:1) => CO2 + Phosphatidylethanolamine (dihexadec-9enoyl, n-C16:1) | cytosol | 4.1.1.65 | WP_015813008.1 | -
Acyl-(acyl carrier protein):phosphate acyltransferase (C18:0) | H+ + Octadecanoyl-ACP (n-C18:0ACP) + Phosphate => Acyl carrier protein + Octadecanoyl-phosphate (n-C18:0) | cytosol | - | WP_015813598.1 | -
Acyl-phosphate:glycerol-3-phosphate acyltransferase (C18:0) | Glycerol 3-phosphate + Octadecanoyl-phosphate (n-C18:0) => 1-octadecanoyl-sn-glycerol 3-phosphate + H+ + Phosphate | cytosol | - | WP_015813188.1 | -
1-octadecanoyl-sn-glycerol 3-phosphate O-acyltransferase (n-C18:0) | 1-octadecanoyl-sn-glycerol 3-phosphate + Octadecanoyl-ACP (n-C18:0ACP) => Acyl carrier protein + 1,2-dioctadecanoyl-sn-glycerol 3-phosphate | cytosol | 2.3.1.51 | WP_015811476.1 | -
CDP-diacylglycerol synthetase (n-C18:0) | CTP + H+ + 1,2-dioctadecanoyl-sn-glycerol 3-phosphate => CDP-1,2-dioctadecanoylglycerol + Diphosphate | cytosol | 2.7.7.41 | WP_015812457.1 or WP_015813826.1 | -
Phosphatidylglycerol synthase (n-C18:0) | CDP-1,2-dioctadecanoylglycerol + Glycerol 3-phosphate => CMP + H+ + Phosphatidylglycerophosphate (dioctadecanoyl, n-C18:0) | cytosol | 2.7.8.5 | - | -
Phosphatidylglycerol phosphate phosphatase (n-C18:0) | H2O + Phosphatidylglycerophosphate (dioctadecanoyl, n-C18:0) => Phosphatidylglycerol (dioctadecanoyl, n-C18:0) + Phosphate | cytosol | 3.1.3.27 | - | -
Phosphatidylserine syntase (n-C18:0) | CDP-1,2-dioctadecanoylglycerol + L-Serine => CMP + H+ + Phosphatidylserine (dioctadecanoyl, n-C18:0) | cytosol | 2.7.8.8 | WP_015814507.1 | -
Phosphatidylserine decarboxylase (n-C18:0) | H+ + Phosphatidylserine (dioctadecanoyl, n-C18:0) => CO2 + Phosphatidylethanolamine (dioctadecanoyl, n-C18:0) | cytosol | 4.1.1.65 | WP_015813008.1 | -
Acyl-(acyl carrier protein):phosphate acyltransferase (C18:1) | H+ + Cis-octadec-11-enoyl-[acyl-carrier protein] (n-C18:1) + Phosphate => Acyl carrier protein + Octadecanoyl-phosphate (n-C18:1) | cytosol | - | WP_015813598.1 | -
Acyl-phosphate:glycerol-3-phosphate acyltransferase (C18:1) | Glycerol 3-phosphate + Octadecanoyl-phosphate (n-C18:1) => 1-octadec-11-enoyl-sn-glycerol 3-phosphate + H+ + Phosphate | cytosol | - | WP_015813188.1 | -
1-octadec-7-enoyl-sn-glycerol 3-phosphate O-acyltransferase (n-C18:1) | 1-octadec-11-enoyl-sn-glycerol 3-phosphate + Cis-octadec-11-enoyl-[acyl-carrier protein] (n-C18:1) => Acyl carrier protein + 1,2-dioctadec-11-enoyl-sn-glycerol 3-phosphate | cytosol | 2.3.1.51 | WP_015811476.1 | -
CDP-diacylglycerol synthetase (n-C18:1) | CTP + H+ + 1,2-dioctadec-11-enoyl-sn-glycerol 3-phosphate => CDP-1,2-dioctadec-11-enoylglycerol + Diphosphate | cytosol | 2.7.7.41 | WP_015812457.1 or WP_015813826.1 | -
Phosphatidylglycerol synthase (n-C18:1) | CDP-1,2-dioctadec-11-enoylglycerol + Glycerol 3-phosphate => CMP + H+ + Phosphatidylglycerophosphate (dioctadec-11-enoyl, n-C18:1) | cytosol | 2.7.8.5 | - | -
Phosphatidylglycerol phosphate phosphatase (n-C18:1) | H2O + Phosphatidylglycerophosphate (dioctadec-11-enoyl, n-C18:1) => Phosphatidylglycerol (dioctadec-11-enoyl, n-C18:1) + Phosphate | cytosol | 3.1.3.27 | - | -
Phosphatidylserine syntase (n-C18:1) | CDP-1,2-dioctadec-11-enoylglycerol + L-Serine => CMP + H+ + Phosphatidylserine (dioctadec-11-enoyl, n-C18:1) | cytosol | 2.7.8.8 | WP_015814507.1 | -
Phosphatidylserine decarboxylase (n-C18:1) | H+ + Phosphatidylserine (dioctadec-11-enoyl, n-C18:1) => CO2 + Phosphatidylethanolamine (dioctadec-11-enoyl, n-C18:1) | cytosol | 4.1.1.65 | WP_015813008.1 | -
Diacylglycerol kinase (n-C12:0) | 1,2-Diacyl-sn-glycerol (didodecanoyl, n-C12:0) + ATP => ADP + H+ + 1,2-didodecanoyl-sn-glycerol 3-phosphate | cytosol | - | WP_015814330.1 | -
Diacylglycerol kinase (n-C14:0) | 1,2-Diacyl-sn-glycerol (ditetradecanoyl, n-C14:0) + ATP => ADP + H+ + 1,2-ditetradecanoyl-sn-glycerol 3-phosphate | cytosol | - | WP_015814330.1 | -
Diacylglycerol kinase (n-C18:1) | 1,2-Diacyl-sn-glycerol (dioctadec-11-enoyl, n-C18:1) + ATP => ADP + H+ + 1,2-dioctadec-11-enoyl-sn-glycerol 3-phosphate | cytosol | - | WP_015814330.1 | -
Glycerophosphodiester phosphodiesterase (Glycerophosphoglycerol) | Glycerophosphoglycerol + H2O => Glycerol + Glycerol 3-phosphate + H+ | cytosol | 3.1.4.46 | WP_015811259.1 or WP_015812135.1 or WP_015812594.1 or WP_015812672.1 or WP_015813357.1 | -
Glycerol-3-phosphate acyltransferase (C12:0) | Dodecanoyl-ACP (n-C12:0ACP) + Glycerol 3-phosphate => 1-dodecanoyl-sn-glycerol 3-phosphate + Acyl carrier protein | cytosol | 2.3.1.15 | WP_015813598.1 | -
Glycerol-3-phosphate acyltransferase (C14:0) | Glycerol 3-phosphate + Myristoyl-ACP (n-C14:0ACP) => 1-tetradecanoyl-sn-glycerol 3-phosphate + Acyl carrier protein | cytosol | 2.3.1.15 | WP_015813598.1 | -
Glycerol-3-phosphate acyltransferase (C16:0) | Glycerol 3-phosphate + Palmitoyl-ACP (n-C16:0ACP) => 1-hexadecanoyl-sn-glycerol 3-phosphate + Acyl carrier protein | cytosol | 2.3.1.15 | WP_015813598.1 | -
Glycerol-3-phosphate acyltransferase (C16:1) | Glycerol 3-phosphate + Cis-hexadec-9-enoyl-[acyl-carrier protein] (n-C16:1) => 1-hexadec-9-enoyl-sn-glycerol 3-phosphate + Acyl carrier protein | cytosol | 2.3.1.15 | WP_015813598.1 | -
Glycerol-3-phosphate acyltransferase (C18:0) | Glycerol 3-phosphate + Octadecanoyl-ACP (n-C18:0ACP) => 1-octadecanoyl-sn-glycerol 3-phosphate + Acyl carrier protein | cytosol | 2.3.1.15 | WP_015813598.1 | -
Glycerol-3-phosphate acyltransferase (C18:1) | Glycerol 3-phosphate + Cis-octadec-11-enoyl-[acyl-carrier protein] (n-C18:1) => 1-octadec-11-enoyl-sn-glycerol 3-phosphate + Acyl carrier protein | cytosol | 2.3.1.15 | WP_015813598.1 | -
Glycerol-3-phosphate dehydrogenase (NAD) | Glycerol 3-phosphate + NAD+ <=> Dihydroxyacetone phosphate + H+ + NADH | cytosol | 1.1.1.94 | WP_015812329.1 or WP_015813049.1 | -
Lysophospholipase L2 (2-acylglycerophosphoethanolamine, n-C16:0) | 2-Acyl-sn-glycero-3-phosphoethanolamine (n-C16:0) + H2O => Sn-Glycero-3-phosphoethanolamine + H+ + Hexadecanoate (n-C16:0) | cytosol | 3.1.1.5 | WP_015811366.1 | -
Glycerophosphodiester phosphodiesterase (Glycerophosphoethanolamine) | Sn-Glycero-3-phosphoethanolamine + H2O => Ethanolamine + Glycerol 3-phosphate + H+ | cytosol | 3.1.4.46 | WP_015811259.1 or WP_015812135.1 or WP_015812594.1 or WP_015812672.1 or WP_015813357.1 or WP_015814514.1 | -
Lysophospholipase L2 (2-acylglycerophosphoethanolamine, n-C18:0) | 2-Acyl-sn-glycero-3-phosphoethanolamine (n-C18:0) + H2O => Sn-Glycero-3-phosphoethanolamine + H+ + Octadecanoate (n-C18:0) | cytosol | 3.1.1.5 | WP_015811366.1 | -
Phosphatidate phosphatase (periplasmic, n-C12:0) | H2O + 1,2-didodecanoyl-sn-glycerol 3-phosphate => 1,2-Diacyl-sn-glycerol (didodecanoyl, n-C12:0) + Phosphate | periplasm | - | - | -
Phosphatidate phosphatase (periplasmic, n-C14:0) | H2O + 1,2-ditetradecanoyl-sn-glycerol 3-phosphate => 1,2-Diacyl-sn-glycerol (ditetradecanoyl, n-C14:0) + Phosphate | periplasm | - | - | -
Phosphatidate phosphatase (periplasmic, n-C18:1) | H2O + 1,2-dioctadec-11-enoyl-sn-glycerol 3-phosphate => 1,2-Diacyl-sn-glycerol (dioctadec-11-enoyl, n-C18:1) + Phosphate | periplasm | - | - | -
Phosphatidylglycerol phosphate phosphatase (periplasm, n-C14:1) | H2O + Phosphatidylglycerophosphate (ditetradec-7-enoyl, n-C14:1) => Phosphatidylglycerol (ditetradec-7-enoyl, n-C14:1) + Phosphate | periplasm | - | - | -
Phospholipase A1 (phosphatidylglycerol, n-C14:1) (periplasm) | H2O + Phosphatidylglycerol (ditetradec-7-enoyl, n-C14:1) => 2-Acyl-sn-glycero-3-phosphoglycerol (n-C14:1) + H+ + Tetradecenoate (n-C14:1) | periplasm | - | - | -
Phospholipase A2 (phosphatidylglycerol, n-C14:1) (periplasm) | H2O + Phosphatidylglycerol (ditetradec-7-enoyl, n-C14:1) => 1-Acyl-sn-glycero-3-phosphoglycerol (n-C14:1) + H+ + Tetradecenoate (n-C14:1) | periplasm | - | - | -
Lysophospholipase L1 (2-acylglycerophosphoglycerol, n-C14:1) (periplasm) | 1-Acyl-sn-glycero-3-phosphoglycerol (n-C14:1) + H2O => Glycerophosphoglycerol + H+ + Tetradecenoate (n-C14:1) | periplasm | - | WP_015815138.1 | -
Glycerophosphodiester phosphodiesterase (Glycerophosphoglycerol) | Glycerophosphoglycerol + H2O => Glycerol + Glycerol 3-phosphate + H+ | periplasm | 3.1.4.46 | - | -
Phospholipase A1 (phosphatidylethanolamine, n-C16:0) (periplasm) | H2O + Phosphatidylethanolamine (dihexadecanoyl, n-C16:0) => 2-Acyl-sn-glycero-3-phosphoethanolamine (n-C16:0) + H+ + Hexadecanoate (n-C16:0) | periplasm | 3.1.1.32 | - | -
Phospholipase A1 (phosphatidylethanolamine, n-C18:0) (periplasm) | H2O + Phosphatidylethanolamine (dioctadecanoyl, n-C18:0) => 2-Acyl-sn-glycero-3-phosphoethanolamine (n-C18:0) + H+ + Octadecanoate (n-C18:0) | periplasm | 3.1.1.32 | - | -
Phospholipase A2 (phosphatidate, n-C14:1) (periplasm) | H2O + 1,2-ditetradec-7-enoyl-sn-glycerol 3-phosphate => 1-tetradec-7-enoyl-sn-glycerol 3-phosphate + H+ + Tetradecenoate (n-C14:1) | periplasm | 3.1.1.4 | - | -
Lysophospholipase L1 (2-acylglycerophosphotidate, n-C14:1) (periplasm) | 1-tetradec-7-enoyl-sn-glycerol 3-phosphate + H2O => Glycerol 3-phosphate + H+ + Tetradecenoate (n-C14:1) | periplasm | 3.1.1.5 | WP_015815138.1 | -
Phospholipase A2 (phosphatidate, n-C16:0) (periplasm) | H2O + 1,2-dihexadecanoyl-sn-glycerol 3-phosphate => 1-hexadecanoyl-sn-glycerol 3-phosphate + H+ + Hexadecanoate (n-C16:0) | periplasm | 3.1.1.4 | - | -
Lysophospholipase L1 (2-acylglycerophosphotidate, n-C16:0) (periplasm) | 1-hexadecanoyl-sn-glycerol 3-phosphate + H2O => Glycerol 3-phosphate + H+ + Hexadecanoate (n-C16:0) | periplasm | 3.1.1.5 | WP_015815138.1 | -
Phospholipase A2 (phosphatidate, n-C16:1) (periplasm) | H2O + 1,2-dihexadec-9-enoyl-sn-glycerol 3-phosphate => 1-hexadec-9-enoyl-sn-glycerol 3-phosphate + H+ + Hexadecenoate (n-C16:1) | periplasm | - | - | -
Lysophospholipase L1 (2-acylglycerophosphotidate, n-C16:1) (periplasm) | 1-hexadec-9-enoyl-sn-glycerol 3-phosphate + H2O => Glycerol 3-phosphate + H+ + Hexadecenoate (n-C16:1) | periplasm | - | WP_015815138.1 | -
Phospholipase A2 (phosphatidate, n-C18:0) (periplasm) | H2O + 1,2-dioctadecanoyl-sn-glycerol 3-phosphate => 1-octadecanoyl-sn-glycerol 3-phosphate + H+ + Octadecanoate (n-C18:0) | periplasm | 3.1.1.4 | - | -
Lysophospholipase L1 (2-acylglycerophosphotidate, n-C18:0) (periplasm) | 1-octadecanoyl-sn-glycerol 3-phosphate + H2O => Glycerol 3-phosphate + H+ + Octadecanoate (n-C18:0) | periplasm | 3.1.1.5 | WP_015815138.1 | -
Phospholipase A2 (phosphatidylethanolamine, n-C12:0) (periplasm) | H2O + Phosphatidylethanolamine (didodecanoyl, n-C12:0) => 1-Acyl-sn-glycero-3-phosphoethanolamine (n-C12:0) + Dodecanoate (n-C12:0) + H+ | periplasm | - | - | -
Lysophospholipase L1 (2-acylglycerophosphoethanolamine, n-C12:0) (periplasm) | 1-Acyl-sn-glycero-3-phosphoethanolamine (n-C12:0) + H2O => Dodecanoate (n-C12:0) + Sn-Glycero-3-phosphoethanolamine + H+ | periplasm | - | WP_015815138.1 | -
Phospholipase A2 (phosphatidylethanolamine, n-C14:0) (periplasm) | H2O + Phosphatidylethanolamine (ditetradecanoyl, n-C14:0) => 1-Acyl-sn-glycero-3-phosphoethanolamine (n-C14:0) + H+ + Tetradecanoate (n-C14:0) | periplasm | - | - | -
Lysophospholipase L1 (2-acylglycerophosphoethanolamine, n-C14:0) (periplasm) | 1-Acyl-sn-glycero-3-phosphoethanolamine (n-C14:0) + H2O => Sn-Glycero-3-phosphoethanolamine + H+ + Tetradecanoate (n-C14:0) | periplasm | - | WP_015815138.1 | -
Phospholipase A2 (phosphatidylethanolamine, n-C14:1) (periplasm) | H2O + Phosphatidylethanolamine (ditetradec-7-enoyl, n-C14:1) => 1-Acyl-sn-glycero-3-phosphoethanolamine (n-C14:1) + H+ + Tetradecenoate (n-C14:1) | periplasm | - | - | -
Lysophospholipase L1 (2-acylglycerophosphoethanolamine, n-C14:1) (periplasm) | 1-Acyl-sn-glycero-3-phosphoethanolamine (n-C14:1) + H2O => Sn-Glycero-3-phosphoethanolamine + H+ + Tetradecenoate (n-C14:1) | periplasm | - | WP_015815138.1 | -
Phospholipase A2 (phosphatidylethanolamine, n-C16:1) (periplasm) | H2O + Phosphatidylethanolamine (dihexadec-9enoyl, n-C16:1) => 1-Acyl-sn-glycero-3-phosphoethanolamine (n-C16:1) + H+ + Hexadecenoate (n-C16:1) | periplasm | - | - | -
Lysophospholipase L1 (2-acylglycerophosphoethanolamine, n-C16:1) (periplasm) | 1-Acyl-sn-glycero-3-phosphoethanolamine (n-C16:1) + H2O => Sn-Glycero-3-phosphoethanolamine + H+ + Hexadecenoate (n-C16:1) | periplasm | - | WP_015815138.1 | -
Phospholipase A2 (phosphatidylethanolamine, n-C18:1) (periplasm) | H2O + Phosphatidylethanolamine (dioctadec-11-enoyl, n-C18:1) => 1-Acyl-sn-glycero-3-phosphoethanolamine (n-C18:1) + H+ + Octadecenoate (n-C18:1) | periplasm | - | - | -
Lysophospholipase L1 (2-acylglycerophosphoethanolamine, n-C18:1) (periplasm) | 1-Acyl-sn-glycero-3-phosphoethanolamine (n-C18:1) + H2O => Sn-Glycero-3-phosphoethanolamine + H+ + Octadecenoate (n-C18:1) | periplasm | - | WP_015815138.1 | -
Phospholipase A2 (phosphatidylglycerol, n-C12:0) (periplasm) | H2O + Phosphatidylglycerol (didodecanoyl, n-C12:0) => 1-Acyl-sn-glycero-3-phosphoglycerol (n-C12:0) + Dodecanoate (n-C12:0) + H+ | periplasm | - | - | -
Lysophospholipase L1 (2-acylglycerophosphoglycerol, n-C12:0) (periplasm) | 1-Acyl-sn-glycero-3-phosphoglycerol (n-C12:0) + H2O => Dodecanoate (n-C12:0) + Glycerophosphoglycerol + H+ | periplasm | - | WP_015815138.1 | -
Phospholipase A2 (phosphatidylglycerol, n-C14:0) (periplasm) | H2O + Phosphatidylglycerol (ditetradecanoyl, n-C14:0) => 1-Acyl-sn-glycero-3-phosphoglycerol (n-C14:0) + H+ + Tetradecanoate (n-C14:0) | periplasm | - | - | -
Lysophospholipase L1 (2-acylglycerophosphoglycerol, n-C14:0) (periplasm) | 1-Acyl-sn-glycero-3-phosphoglycerol (n-C14:0) + H2O => Glycerophosphoglycerol + H+ + Tetradecanoate (n-C14:0) | periplasm | - | WP_015815138.1 | -
Phospholipase A2 (phosphatidylglycerol, n-C16:0) (periplasm) | H2O + Phosphatidylglycerol (dihexadecanoyl, n-C16:0) => 1-Acyl-sn-glycero-3-phosphoglycerol (n-C16:0) + H+ + Hexadecanoate (n-C16:0) | periplasm | - | - | -
Lysophospholipase L1 (2-acylglycerophosphoglycerol, n-C16:0) (periplasm) | 1-Acyl-sn-glycero-3-phosphoglycerol (n-C16:0) + H2O => Glycerophosphoglycerol + H+ + Hexadecanoate (n-C16:0) | periplasm | - | WP_015815138.1 | -
Phospholipase A2 (phosphatidylglycerol, n-C16:1) (periplasm) | H2O + Phosphatidylglycerol (dihexadec-9-enoyl, n-C16:1) => 1-Acyl-sn-glycero-3-phosphoglycerol (n-C16:1) + H+ + Hexadecenoate (n-C16:1) | periplasm | - | - | -
Lysophospholipase L1 (2-acylglycerophosphoglycerol, n-C16:1) (periplasm) | 1-Acyl-sn-glycero-3-phosphoglycerol (n-C16:1) + H2O => Glycerophosphoglycerol + H+ + Hexadecenoate (n-C16:1) | periplasm | - | WP_015815138.1 | -
Phospholipase A2 (phosphatidylglycerol, n-C18:0) (periplasm) | H2O + Phosphatidylglycerol (dioctadecanoyl, n-C18:0) => 1-Acyl-sn-glycero-3-phosphoglycerol (n-C18:0) + H+ + Octadecanoate (n-C18:0) | periplasm | - | - | -
Lysophospholipase L1 (2-acylglycerophosphoglycerol, n-C18:0) (periplasm) | 1-Acyl-sn-glycero-3-phosphoglycerol (n-C18:0) + H2O => Glycerophosphoglycerol + H+ + Octadecanoate (n-C18:0) | periplasm | - | WP_015815138.1 | -
Phospholipase A2 (phosphatidylglycerol, n-C18:1) (periplasm) | H2O + Phosphatidylglycerol (dioctadec-11-enoyl, n-C18:1) => 1-Acyl-sn-glycero-3-phosphoglycerol (n-C18:1) + H+ + Octadecenoate (n-C18:1) | periplasm | - | - | -
Lysophospholipase L1 (2-acylglycerophosphoglycerol, n-C18:1) (periplasm) | 1-Acyl-sn-glycero-3-phosphoglycerol (n-C18:1) + H2O => Glycerophosphoglycerol + H+ + Octadecenoate (n-C18:1) | periplasm | - | WP_015815138.1 | -

Genes: WP_015813598.1, WP_015811476.1, WP_015815118.1, WP_015813188.1, WP_015814330.1, WP_015812457.1, WP_015813826.1, WP_015812329.1, WP_015813049.1, WP_015811259.1, WP_015812135.1, WP_015812594.1, WP_015812672.1, WP_015813357.1, WP_015814514.1, WP_015815138.1, WP_015811366.1, WP_015810728.1, WP_015813008.1, WP_015814507.1

Subsystem: Glycerophospholipid metabolism